One subsystem of Lactobacillus curvatus strain RI-406 (Tjmoutinho/Lactobacillus), a genome-scale metabolic model of Latilactobacillus curvatus: 4 reactions and 6 genes.
The model file names no subsystems; reactions are grouped by the subsystem or pathway that their identifiers have in BiGG, VMH, KEGG or MetaCyc, so a group may be only a fragment of its pathway.

- H2O + LacCer <=> Galactose + Glucocerebroside in the cytosol. beta-D-Galactosyl-1,4-beta-D-glucosylceramide galactohydrolase (EC 3.2.1.23), encoded by 28038__SBML_DOT SBML_DOT__peg_._993.
- H2O + Digalactosylceramide <=> Galactose + Cerebroside in the cytosol. Digalactosylceramide galactohydrolase (EC 3.2.1.22), encoded by 28038__SBML_DOT SBML_DOT__peg_._510.
- Neu5Ac + Cerebroside <=> H2O + GM4 in the cytosol. Acylneuraminyl hydrolase (EC 3.2.1.18), encoded by 28038__SBML_DOT SBML_DOT__peg_._230 or 28038__SBML_DOT SBML_DOT__peg_._539 or 28038__SBML_DOT SBML_DOT__peg_._680.
- H2O + LacCer <=> beta D-Galactose + Glucocerebroside in the cytosol. beta-D-Galactosyl-1,4-beta-D-glucosylceramide galactohydrolase (EC 3.2.1.23), encoded by 28038__SBML_DOT SBML_DOT__peg_._993.

Subsystem: Sphingolipid metabolism